Lysine biosynthesis in Corynebacterium pseudotuberculosis
Subsystem of 1719.86 (emmamglass/Bacterial_Pathogens_GENRE_Database), a genome-scale metabolic model of Corynebacterium pseudotuberculosis. It holds 10 reactions and 21 genes.
The model file names no subsystems; reactions are grouped by the subsystem or pathway that their identifiers have in BiGG, VMH, KEGG or MetaCyc, so a group may be only a fragment of its pathway.
Gene identifiers with a prefix, such as cpl:Cp3995_0598, appear to be sequence matches in KEGG and can belong to other species.

reaction | equation | compartment | EC | gene rule | PMID
N-Succinyl-L-2,6-Diaminoheptanedioate:2-Oxoglutarate Amino-Transferase | N-Succinyl-L-2,6-diaminopimelate + 2-Oxoglutarate ⇌ N-Succinyl-L-2-amino-6-oxopimelate + L-Glutamate | cytosol | 2.6.1.17 | cpl:Cp3995_0598 or cpp:CpP54B96_0966 or cou:CP162_07405 or crd:CRES_0728 | -
2-Aminoadipic Aminotransferase | L-2-Aminoadipate + 2-Oxoglutarate ⇌ 2-Oxoadipate + L-Glutamate | cytosol | 2.6.1.39 | svu:B1H20_11465 or cfm:BJL90_18620 | -
Succinyl-Coa:2,3,4,5-Tetrahydropyridine-2,6-Dicarboxylate N-Succinyltransferase | tetrahydrodipicolinate + H2O + Succinyl-CoA ⇌ N-Succinyl-L-2-amino-6-oxopimelate + CoA | cytosol | 2.3.1.117 | cpl:Cp3995_0790 or cpp:CpP54B96_0787 | -
N-Succinyl-LL-2,6-diaminoheptanedioate amidohydrolase | N-Succinyl-L-2,6-diaminopimelate + H2O ⇌ Succinate + LL-2,6-Diaminopimelate | cytosol | 3.5.1.18 | srat:FY406_04380 or tuz:TUZN_0202 or cpl:Cp3995_0791 | -
DAPE | LL-2,6-Diaminopimelate ⇌ meso-2,6-Diaminopimelate | cytosol | 5.1.1.7 | cpl:Cp3995_1273 | -
Udp-N-Acetylmuramoyl-L-Alanyl-D-Glutamate:(L)-Meso-2,6-Diaminoheptanedioate Gamma-Ligase (Adp-Forming) | UDP-N-acetylmuramoyl-L-alanyl-D-glutamate + ATP + meso-2,6-Diaminopimelate → UDP-N-acetylmuramoyl-L-alanyl-D-gamma-glutamyl-meso-2-6-diaminopimelate + ADP + Phosphate + H+ | cytosol | 6.3.2.13 | smur:BWP33_05770 or cpl:Cp3995_1437 | -
UDP-N-acetylmuramoyl-L-alanyl-D-glutamyl-meso-2,6-diaminopimeloyl-D-alanyl-D-alanine synthetase | Ala-Ala + UDP-N-acetylmuramoyl-L-alanyl-D-gamma-glutamyl-meso-2-6-diaminopimelate + ATP ⇌ UDP-N-acetylmuramoyl-L-alanyl-D-glutamyl-6-carboxy-L-lysyl-D-alanyl- D-alanine + ADP + Phosphate + H+ | cytosol | 6.3.2.10, 6.3.2.15 | cpl:Cp3995_1436 or hmo:HM1_1592 or thu:AC731_011185 | -
DAP-decarboxylase | H+ + meso-2,6-Diaminopimelate → CO2 + L-Lysine | cytosol | 4.1.1.20 | cpl:Cp3995_0631 or cpl:Cp3995_0845 or caer:CSV91_01285 | -
(S)-2,3,4,5-tetrahydropyridine-2,6-dicarboxylate:NAD(P)+ oxidoreductase | NAD + tetrahydrodipicolinate ⇌ Dihydrodipicolinate + NADH + H+ | cytosol | 1.3.1.26 | cpl:Cp3995_1300 | -
(S)-2,3,4,5-tetrahydropyridine-2,6-dicarboxylate:NAD(P)+ oxidoreductase | NADP + tetrahydrodipicolinate ⇌ NADPH + H+ + Dihydrodipicolinate | cytosol | 1.3.1.26 | cpl:Cp3995_1300 | -

Genes: cpl:Cp3995_1436, hmo:HM1_1592, thu:AC731_011185, cpl:Cp3995_0598, cpp:CpP54B96_0966, cou:CP162_07405, crd:CRES_0728, cpl:Cp3995_1273, smur:BWP33_05770, cpl:Cp3995_1437, srat:FY406_04380, tuz:TUZN_0202, cpl:Cp3995_0791, cpl:Cp3995_0631, cpl:Cp3995_0845, caer:CSV91_01285, svu:B1H20_11465, cfm:BJL90_18620, cpl:Cp3995_0790, cpp:CpP54B96_0787, cpl:Cp3995_1300